HepG2_ecModel (SysBioChalmers/EnzymeConstrained_humanModels): genome-scale metabolic model of an organism or community that the file does not name
File HepG2_ecModel.mat in the GitHub repository SysBioChalmers/EnzymeConstrained_humanModels.
Automatically generated model for RNA - Hep-G2

The model has 22438 reactions, 9119 metabolites and 2273 genes. Metabolites by compartment: cytosol 3025, extracellular 2519, mitochondria 1208, endoplasmic reticulum 890, peroxisome 576, lysosome 435, Golgi apparatus 341, nucleus 125.
The model file names no subsystems; reactions are grouped by the subsystem or pathway that their identifiers have in BiGG, VMH, KEGG or MetaCyc, so a group may be only a fragment of its pathway.

Subsystems (reactions, genes):
- Transport: 14305, 619
- Reactions with no subsystem: 5228, 2070
- Transport, extracellular: 1276, 126
- Exchange reactions: 501, 0
- Transport, mitochondrial: 297, 36
- Carnitine shuttle (endoplasmic reticular): 115, 1
- Carnitine shuttle (mitochondrial): 110, 2
- Transport, endoplasmic reticular: 95, 8
- Transport, lysosomal: 94, 14
- Transport, peroxisomal: 80, 10
- Transport, nuclear: 45, 2
- Bile acid recycling: 44, 7
- Transport, Golgi apparatus: 44, 16
- Pool reactions: 19, 5
- Retinol metabolism: 18, 1
- Artificial: 16, 0
- Phenylalanine, tyrosine and tryptophan biosynthesis: 9, 0
- Omega-3 fatty acid metabolism: 9, 1
- Transport, lysosome to ER: 8, 0
- Arginine and proline metabolism: 6, 1
- Carnitine shuttle (peroxisomal): 6, 2
- Sphingolipid metabolism: 6, 1
- Chondroitin sulfate degradation: 6, 0
- Protein assembly: 5, 0
- Leukotriene metabolism: 5, 0
- Glycine, serine and threonine metabolism: 4, 1
- Lysine metabolism: 4, 0
- Omega-6 fatty acid metabolism: 4, 0
- Terpenoid backbone biosynthesis: 4, 0
- Vitamin E metabolism: 4, 0
- Pyrimidine metabolism: 3, 2
- Alanine, aspartate and glutamate metabolism: 3, 1
- Other amino acid: 3, 0
- Amino sugar and nucleotide sugar metabolism: 3, 1
- N-glycan metabolism: 3, 0
- Steroid metabolism: 3, 0
- Glycerophospholipid metabolism: 3, 0
- Heparan sulfate degradation: 3, 0
- Inositol phosphate metabolism: 3, 0
- Metabolism of xenobiotics by cytochrome P450: 3, 0
- Nucleotide metabolism: 2, 0
- Arachidonic acid metabolism: 2, 0
- Eicosanoid metabolism: 2, 0
- Carnitine shuttle (cytosolic): 2, 0
- Glycosylphosphatidylinositol (GPI)-anchor biosynthesis: 2, 1
- Biotin metabolism: 2, 0
- Porphyrin metabolism: 2, 0
- Isolated: 2, 0
- Transport, Golgi to lysosome: 2, 0
- Artificial reactions: 2, 0
- Pyruvate metabolism: 1, 1
- Tryptophan metabolism: 1, 0
- Cysteine and methionine metabolism: 1, 0
- beta-Alanine metabolism: 1, 0
- Protein modification: 1, 0
- Protein degradation: 1, 0
- Sulfur metabolism: 1, 0
- Tricarboxylic acid cycle and glyoxylate/dicarboxylate metabolism: 1, 0
- ROS detoxification: 1, 0
- Beta oxidation of even-chain fatty acids (peroxisomal): 1, 0
- Beta oxidation of odd-chain fatty acids (mitochondrial): 1, 0
- Formation and hydrolysis of cholesterol esters: 1, 0
- Glycosphingolipid biosynthesis-globo series: 1, 0
- Glycosphingolipid biosynthesis-lacto and neolacto series: 1, 0
- Glycosphingolipid metabolism: 1, 1
- Chondroitin / heparan sulfate biosynthesis: 1, 0
- Keratan sulfate degradation: 1, 0
- Pantothenate and CoA biosynthesis: 1, 0
- Ascorbate and aldarate metabolism: 1, 2
- Vitamin B12 metabolism: 1, 0
- Vitamin D metabolism: 1, 0